EMBL GEMs Alistipes senegalensis JC50: Nucleotides and nucleic acids
Organism: Alistipes senegalensis JC50
3 reactions and 2 genes.
The model file names no subsystems; reactions are grouped by the subsystem or pathway that their identifiers have in BiGG, VMH, KEGG or MetaCyc, so a group may be only a fragment of its pathway.

reaction | equation | compartment | EC | gene rule | PMID
ADADir: Deoxycytidine kinase | ATP + Deoxycytidine → ADP + DCMP + H+ | cytosol | 2.7.1.145, 2.7.1.213, 2.7.1.74 | WP_019151053.1 | -
DINSK: Deoxyinosine kinase | ATP + Deoxyinosine → ADP + DIMP | cytosol | - | WP_019151053.1 | -
PRAIS_1: Phosphoribosylaminoimidazole synthetase | ATP + 2-(Formamido)-N1-(5-phospho-D-ribosyl)acetamidine → ADP + 5-amino-1-(5-phospho-D-ribosyl)imidazole + H+ + Phosphate | cytosol | 6.3.3.1 | purM | -